Valine, leucine and isoleucine degradation in an organism or community that the file does not name
Subsystem of SRR9220590.asm1 (Gibbons-Lab/2021_microbiome_course_data), a genome-scale metabolic model of an organism or community that the file does not name. It holds 5 reactions and 3 genes.
The model file names no subsystems; reactions are grouped by the subsystem or pathway that their identifiers have in BiGG, VMH, KEGG or MetaCyc, so a group may be only a fragment of its pathway.

reaction | equation | compartment | EC | gene rule | PMID
Methylcrotonoyl-CoA carboxylase | 3-Methylbut-2-enoyl-CoA + ATP + Bicarbonate → 3-Methylglutaconyl-CoA + ADP + H+ + Phosphate | cytosol | 6.4.1.4 | k141_4_58 | -
Methylglutaconyl-CoA hydratase | 3-Methylglutaconyl-CoA + H2O ⇌ Hydroxymethylglutaryl CoA | cytosol | 4.2.1.18 | - | -
2-oxoisovalerate dehydrogenase (acylating; 4-methyl-2-oxopentaoate) | 4-Methyl-2-oxopentanoate + CoA + NAD+ ⇌ CO2 + Isovaleryl-CoA + NADH | cytosol | 1.2.1.25 | k141_18_36 or k141_64_112 | -
2-oxoisovalerate dehydrogenase (acylating; 3-methyl-2-oxobutanoate) | 3-Methyl-2-oxobutanoate + CoA + NAD+ → CO2 + Isobutyryl-CoA + NADH | cytosol | 1.2.1.25 | k141_18_36 or k141_64_112 | -
2-oxoisovalerate dehydrogenase (acylating; 3-methyl-2-oxopentanoate) | (S)-3-Methyl-2-oxopentanoate + CoA + NAD+ → 2-Methylbutanoyl-CoA + CO2 + NADH | cytosol | 1.2.1.25 | k141_18_36 or k141_64_112 | -

Genes: k141_4_58, k141_18_36, k141_64_112